One subsystem of AGORA2 Escherichia coli MS 107 1, a genome-scale metabolic model of Escherichia coli MS 107 1, version 2.01: 6 reactions and 8 genes.

1. 4 hydroxybenzoate carboxy lyase phenol forming
   4-hydroxybenzoate + H+ <-> CO2 + Phenol  (cytosol)
   Genes: HMPREF9345_RS15805
   MetaNetX MNXR7063

2. 4-Nitrophenyl phosphate phosphohydrolase, EC 3.1.3.1, 3.1.3.2, 3.1.3.41
   4-nitrophenyl phosphate(2-) + H2O -> H+ + phosphate + 4-Hydroxynitrobenzene, p-Nitrophenol  (cytosol)
   Genes: (WP_001351506.1 or HMPREF9345_RS08025) or (WP_000114278.1 or WP_000985541.1)
   MetaNetX MNXR6332

3. ATP:anthranilate N-adenylyltransferase
   anthranilate + ATP <-> N-Adenylylanthranilate + Diphosphate  (cytosol)
   Genes: HMPREF9345_RS17335

4. 4-aminobenzoate,NADPH:oxygen oxidoreductase (1-hydroxylating, decarboxylating)
   4-Aminobenzoate + 2 H+ + NADPH + O2 -> 4-Aminophenol + CO2 + H2O + NADP+  (cytosol)
   Genes: HMPREF9345_RS18405

5. 4-aminobenzoate,NADH:oxygen oxidoreductase (1-hydroxylating, decarboxylating)
   4-Aminobenzoate + 2 H+ + NADH + O2 -> 4-Aminophenol + CO2 + H2O + NAD+  (cytosol)
   Genes: HMPREF9345_RS18405

6. Acylamide aminohydrolase, EC 3.5.1.4
   Benzamide + H2O -> benzoate + Ammonium  (cytosol)
   Genes: HMPREF9345_RS01380
   MetaNetX MNXR93869

Genes: HMPREF9345_RS15805, WP_001351506.1, HMPREF9345_RS08025, WP_000114278.1, WP_000985541.1, HMPREF9345_RS17335, HMPREF9345_RS18405, HMPREF9345_RS01380

Subsystem: Aminobenzoate degradation